Intracellular demand in Pseudomonas putida KT2440
Subsystem of m9-EX_glc_e7.44-osmotic_stress_60minContext_Model (extrevaro/e-merlin), a genome-scale metabolic model of Pseudomonas putida KT2440. It holds 3 reactions.
The model file names no subsystems; reactions are grouped by the subsystem or pathway that their identifiers have in BiGG, VMH, KEGG or MetaCyc, so a group may be only a fragment of its pathway.

Boundary reactions, cytosol, leaves the system: 5'-deoxyribose; S-Adenosyl-4-methylthio-2-oxobutanoate; Tripeptide derivated from pqq biosynthesis.